Exchange and demand reactions in Achromobacter xylosoxidans
Subsystem of Achromobacter xylosoxidans GCA_034078005.1 (cristalzucsd/Achromobacter_xylosoxidans), a genome-scale metabolic model of Achromobacter xylosoxidans. It holds 356 reactions.

Boundary reactions, extracellular, both ways: Phosphate; CO2; Iron (Fe3+); H+; Manganese; Succinate; Fe2+; Zinc; Magnesium; Calcium; Nickel; Copper; Selenate; Co2+; H2O; Molybdate; Sulfate; Ammonium; Potassium; Sodium; Chloride; O2; Tungstate; Selenite.

Boundary reactions, extracellular, leaves the system: L-Methionine; L-Methionine Sulfoxide; N-Acetyl-D-glucosamine; Cellobiose; L-Carnitine; Hypoxanthine; L-Isoleucine; Choline; L-Lactate; L-Leucine; D-Gluconate; Nitrate; Ornithine; L-Glutamine; L-Proline; Glycerol; D-Mannose; Adenine; 4-Aminobutanoate; Acetate; 2-Oxoglutarate; L-Alanine; L-Arginine; L-Aspartate; Pyruvate; Thymidine; D-Ribose; L-Tyrosine; Cytidine; Deoxycytidine; Fumarate; D-Sorbitol; L-Glutamate; Guanine; Biotin; Putrescine; Spermidine; Thymine; Xanthosine; D-Glucose; Allantoin; Uracil; L-Valine; Xanthine; Deoxyguanosine; L-Arabinose; D-Fructose; D-Galactose; D-Xylose; Deoxyuridine; Formate; Glycine; Hydrogen; L-Lysine; L-Serine; Thiamin; L-Tryptophan; Deoxyinosine; FMN; Oxidized glutathione; Trimethylamine N-oxide; Acetaldehyde; Melibiose; Sucrose; Trehalose; Hexadecenoate (n-C16:1); D-Lactate; Tetradecenoate (n-C14:1); Hydrogen sulfide; Reduced glutathione; Meso-2,6-Diaminoheptanedioate; N-Acetylneuraminate; AMP; Dihydroxyacetone; L-Fucose; D-Methionine; L-tartrate; Taurine; Maltopentaose; D-Glyceraldehyde; D-Glucuronate; NMN; Urea; D-Fructose 6-phosphate; L-Rhamnose; Tetradecanoate (n-C14:0); Glycolate; D-Glucose 6-phosphate; 2-Dehydro-3-deoxy-D-gluconate; S-Methyl-L-methionine; D-Galactarate; L-Idonate; Indole; 3-hydroxycinnamic acid; Acetoacetate; N-Acetyl-D-mannosamine; D-Galacturonate; Adenosine; Inosine; Glycerol 3-phosphate; Butyrate (n-C4:0); Lactose; Octadecanoate (n-C18:0); Cob(I)alamin; Nicotinate; Deoxyadenosine; D-Serine; D-Glucosamine 6-phosphate; 1,5-Diaminopentane; Octadecenoate (n-C18:1); Cyanate; D-Galactonate; Glycine betaine; Sulfite; L-Ascorbate; Beta-Alanine; Agmatine; Myo-Inositol hexakisphosphate; Phosphonate; Hexanoate (n-C6:0); L-Lyxose; N-Acetylmuramate; Decanoate (n-C10:0); D-Allose; Octanoate (n-C8:0); Gamma-butyrobetaine; L-Xylulose; GDP; GTP; Trimethylamine; D-Fructuronate; Maltotriose; Cobinamide; Aerobactin; Coprogen; Methane; Adenosylcobalamin; Propionate (n-C3:0); Nitric oxide; Flavin adenine dinucleotide oxidized; Methanol; Fe(III)dicitrate; Fe(III)hydroxamate; Ferrichrome; Fe-enterobactin; Generic ferrioxamine-Fe-III; 3 AMP; Guanosine 3 phosphate; 3 UMP; (R)-Glycerate.

Boundary reactions, extracellular, leaves the system: (enterobacterial common antigen)x4 core oligosaccharide lipid A; D-Malate; Mercury charged 2; Protoheme; Methanesulfonate; 2',3'-Cyclic AMP; 2',3'-Cyclic GMP; 2',3'-Cyclic UMP; Sulfoacetate; Butanesulfonate; Ethanesulfonate; Tyramine; IMP; Fe(III)hydoxamate, unloaded; 2,3-diaminopropionate; Cadmium; Enterochelin; Ferrichrome minus Fe(III); Cys Gly; N,N'-diacetylchitobiose; GMP; Hydrogen peroxide; UMP; Pyridoxamine; Fructoselysine; Phosphoethanolamine KDO(2)-lipid (A); Hepta-acylated core oligosaccharide lipid A (E. coli); Ethanolamine; Hexadecanoate (n-C16:0); D-Glucarate; D-Alanine; D-Mannitol; Maltose; (R)-Pantothenate; L-Asparagine; Citrate; L-Malate; D-Glucosamine; Myo-Inositol; L-Phenylalanine; L-Threonine; Uridine; Dodecanoate (n-C12:0); Alpha-D-Ribose 5-phosphate; Glycerol 2-phosphate; Hepta-acylated KDO(2)-lipid (A); CMP; Maltohexaose; Cytosine; Ethanol; Sn-Glycero-3-phosphoethanolamine; Phenylacetaldehyde; L-Histidine; Dimethyl sulfoxide; (S)-Propane-1,2-diol; Phenylpropanoate; N-Acetyl-D-glucosamine 1-phosphate; Galactitol; D-Glucuronate 1-phosphate; L-Threonine O-3-phosphate; Formaldehyde; Pyridoxine; N-Acetyl-D-galactosamine; Sulfur dioxide; Dimethyl sulfide; N-Acetyl-D-galactosamine 1-phosphate; Hydrogen cyanide; Phosphotyrosine; UDP-N-acetyl-D-glucosamine; UDP-N-acetyl-D-galactosamine; UDPglucose; UDPgalactose; UDP-D-glucuronate; 1,4-alpha-D-glucan; O-Phospho-L-serine; Xanthosine 5'-phosphate; DAMP; DIMP C10H12N4O7P; Isethionic acid; Arsenite; Thiocyanate; Ferric 2,3-dihydroxybenzoylserine; Ferroxamine minus Fe(3); Sn-Glycero-3-phosphocholine; Glycerophosphoglycerol; Sn-Glycero-3-phospho-1-inositol; Glycerophosphoserine; Phenethylamine; 3,4-Dihydroxyphenylacetaldehyde; L-Cysteine; Guanosine; Orotate; 2(alpha-D-Mannosyl)-D-glycerate; L-methionine-R-sulfoxide; DGMP; 4-Hydroxyphenylacetaldehyde; 3-(3-hydroxy-phenyl)propionate; D-Mannose 6-phosphate; Thiosulfate; Nitrous oxide; Maltotetraose; D-Alanyl-D-alanine; DTMP; Lipoate; Pyridoxal; D-Glucose 1-phosphate; L-Prolinylglycine; Beta D-Galactose; DUMP; (R)-Propane-1,2-diol; Superoxide anion; Alpha-D-Galactose 1-phosphate; DCMP; 2',3'-Cyclic CMP; 3 CMP; Urate; Shikimate; Coprogen unloaded (no Fe(III)); Silver; D-Cysteine; O-Acetyl-L-serine; Cu+; Aerobactin minus Fe3; Dopamine; D-tartrate; L-Galactonate; L-Homoserine; D-Carnitine; L-alanine-D-glutamate-meso-2,6-diaminoheptanedioate-D-alanine; 5-Dehydro-D-gluconate; L-alanine-D-glutamate-meso-2,6-diaminoheptanedioate; Psicoselysine; N-Acetyl-D-glucosamine(anhydrous)N-Acetylmuramic acid; Propanal; L-alanine-D-glutamate; 5-Methylthio-D-ribose; L-alanine-L-glutamate; Tetracycline; Minocycline; Arbutin; D-Xylonate; (2R,4S)-2-methyl-2,3,3,4-tetrahydroxytetrahydrofuran; Doxorubicin; 2,3-Dihydroxypropane-1-sulfonate; Cesium ion; Fusidic acid; Methylphosphonic acid; Chloramphenicol; Novobiocin; 2 Deoxy D glucose.

Boundary reactions, extracellular, leaves the system: Sulphoquinovose; 4-aminobenzoyl-glutamate; Rifampin; 1-O-methyl-Beta-D-glucuronate; Quinate; 3-Hydroxypropanoate; 2-Oxobutanoate; Glyoxylate; Glycogen; Gamma-glutamyl-gamma aminobutyric acid; 4-Hydroxybenzoate; Oxalate; N-Acetyl-L-glutamate; D-Glutamate; L-Citrulline; Hydroxylamine; Gly asp L; Gly glu L; L alanylglycine; Gly pro L; Ala L asp L; Ala Gln; Ala L glu L; Ala His; Ala Leu; Ala L Thr L; Gly asn L; Gly Gln; Gly Met; Met L ala L.

Boundary reactions, cytoplasm, leaves the system: Uracil.

Boundary reactions, extracellular, closed by default: Nitrite.